Fatty Acid Degradation in Methylobacterium populi BJ001
Subsystem of EMBL GEMs Methylobacterium populi BJ001, a genome-scale metabolic model of Methylobacterium populi BJ001. It holds 3 reactions and 5 genes.
The model file names no subsystems; reactions are grouped by the subsystem or pathway that their identifiers have in BiGG, VMH, KEGG or MetaCyc, so a group may be only a fragment of its pathway.

1. Acyl-CoA dehydrogenase (butanoyl-CoA), EC 1.3.99.2
   Crotonoyl-CoA + H+ + NADH => Butanoyl-CoA + NAD+  (cytosol)
   Genes: MPOP_RS10925 or MPOP_RS19225 or MPOP_RS24230

2. Acyl-CoA dehydrogenase (hexanoyl-CoA), EC 1.3.1.44
   H+ + Trans-Hex-2-enoyl-CoA + NADH => Hexanoyl-CoA (n-C6:0CoA) + NAD+  (cytosol)
   Genes: MPOP_RS10925 or MPOP_RS19225

3. Fatty acid  CoA ligase  tetradecanoate
   ATP + CoA + Tetradecanoate (n-C14:0) => AMP + Diphosphate + Tetradecanoyl-CoA (n-C14:0CoA)  (cytosol)
   Genes: MPOP_RS04035 or MPOP_RS10490

Genes: MPOP_RS10925, MPOP_RS19225, MPOP_RS24230, MPOP_RS04035, MPOP_RS10490